One subsystem of ecModel_batch (SysBioChalmers/EnzymeConstrained_humanModels), a genome-scale metabolic model of Homo sapiens: 1286 reactions and 17 genes (part 5 of 6).

reaction | equation | compartment | EC | gene rule | PMID
(reversible) (No8) | 0.0095785 prot_Q9ULC5 [extracellular] + pmet_HMR_0357_REV [cytosol] => (8Z,11Z,14Z,17Z)-eicosatetraenoyl-CoA [cytosol] + AMP [cytosol] + PPi [cytosol] | several | - | ACSL5 | -
(reversible) (No9) | 0.0095785 prot_A0A087WXM9 [extracellular] + pmet_HMR_0357_REV [cytosol] => (8Z,11Z,14Z,17Z)-eicosatetraenoyl-CoA [cytosol] + AMP [cytosol] + PPi [cytosol] | several | - | MEIKIN | -
(No2) | 0.00023148 prot_Q96GR2 [extracellular] + pmet_HMR_0357 [cytosol] => ATP [cytosol] + CoA [cytosol] + omega-3-arachidonic acid [cytosol] | several | - | ACSBG1 | -
(No3) | 0.00023148 prot_O95573 [extracellular] + pmet_HMR_0357 [cytosol] => ATP [cytosol] + CoA [cytosol] + omega-3-arachidonic acid [cytosol] | several | - | ACSL3 | -
(No4) | 0.00023148 prot_Q5FVE4 [extracellular] + pmet_HMR_0357 [cytosol] => ATP [cytosol] + CoA [cytosol] + omega-3-arachidonic acid [cytosol] | several | - | ACSBG2 | -
(No5) | 0.00023148 prot_O14975 [extracellular] + pmet_HMR_0357 [cytosol] => ATP [cytosol] + CoA [cytosol] + omega-3-arachidonic acid [cytosol] | several | - | SLC27A2 | -
(No6) | 0.00023148 prot_P33121 [extracellular] + pmet_HMR_0357 [cytosol] => ATP [cytosol] + CoA [cytosol] + omega-3-arachidonic acid [cytosol] | several | - | ACSL1 | -
(No7) | 0.00023148 prot_Q9UKU0 [extracellular] + pmet_HMR_0357 [cytosol] => ATP [cytosol] + CoA [cytosol] + omega-3-arachidonic acid [cytosol] | several | - | ACSL6 | -
(No8) | 0.00023148 prot_Q9ULC5 [extracellular] + pmet_HMR_0357 [cytosol] => ATP [cytosol] + CoA [cytosol] + omega-3-arachidonic acid [cytosol] | several | - | ACSL5 | -
(No9) | 0.00023148 prot_A0A087WXM9 [extracellular] + pmet_HMR_0357 [cytosol] => ATP [cytosol] + CoA [cytosol] + omega-3-arachidonic acid [cytosol] | several | - | MEIKIN | -
(arm) | (5Z,8Z,11Z,14Z,17Z)-eicosapentaenoyl-CoA + AMP + PPi => pmet_HMR_0361 | cytosol | - | ACSL4 or ACSBG1 or ACSL3 or ACSBG2 or SLC27A2 or ACSL1 or ACSL6 or ACSL5 or MEIKIN | -
(No1) | 0.00023148 prot_O60488 [extracellular] + pmet_HMR_0361 [cytosol] => ATP [cytosol] + CoA [cytosol] + EPA [cytosol] | several | - | ACSL4 | -
(reversible) (arm) | ATP + CoA + EPA => pmet_HMR_0361_REV | cytosol | - | ACSL4 or ACSBG1 or ACSL3 or ACSBG2 or SLC27A2 or ACSL1 or ACSL6 or ACSL5 or MEIKIN | -
(reversible) (No1) | 0.0095785 prot_O60488 [extracellular] + pmet_HMR_0361_REV [cytosol] => (5Z,8Z,11Z,14Z,17Z)-eicosapentaenoyl-CoA [cytosol] + AMP [cytosol] + PPi [cytosol] | several | - | ACSL4 | -
(reversible) (No2) | 0.0095785 prot_Q96GR2 [extracellular] + pmet_HMR_0361_REV [cytosol] => (5Z,8Z,11Z,14Z,17Z)-eicosapentaenoyl-CoA [cytosol] + AMP [cytosol] + PPi [cytosol] | several | - | ACSBG1 | -
(reversible) (No3) | 0.0095785 prot_O95573 [extracellular] + pmet_HMR_0361_REV [cytosol] => (5Z,8Z,11Z,14Z,17Z)-eicosapentaenoyl-CoA [cytosol] + AMP [cytosol] + PPi [cytosol] | several | - | ACSL3 | -
(reversible) (No4) | 0.0095785 prot_Q5FVE4 [extracellular] + pmet_HMR_0361_REV [cytosol] => (5Z,8Z,11Z,14Z,17Z)-eicosapentaenoyl-CoA [cytosol] + AMP [cytosol] + PPi [cytosol] | several | - | ACSBG2 | -
(reversible) (No5) | 0.0095785 prot_O14975 [extracellular] + pmet_HMR_0361_REV [cytosol] => (5Z,8Z,11Z,14Z,17Z)-eicosapentaenoyl-CoA [cytosol] + AMP [cytosol] + PPi [cytosol] | several | - | SLC27A2 | -
(reversible) (No6) | 0.0095785 prot_P33121 [extracellular] + pmet_HMR_0361_REV [cytosol] => (5Z,8Z,11Z,14Z,17Z)-eicosapentaenoyl-CoA [cytosol] + AMP [cytosol] + PPi [cytosol] | several | - | ACSL1 | -
(reversible) (No7) | 0.0095785 prot_Q9UKU0 [extracellular] + pmet_HMR_0361_REV [cytosol] => (5Z,8Z,11Z,14Z,17Z)-eicosapentaenoyl-CoA [cytosol] + AMP [cytosol] + PPi [cytosol] | several | - | ACSL6 | -
(reversible) (No8) | 0.0095785 prot_Q9ULC5 [extracellular] + pmet_HMR_0361_REV [cytosol] => (5Z,8Z,11Z,14Z,17Z)-eicosapentaenoyl-CoA [cytosol] + AMP [cytosol] + PPi [cytosol] | several | - | ACSL5 | -
(reversible) (No9) | 0.0095785 prot_A0A087WXM9 [extracellular] + pmet_HMR_0361_REV [cytosol] => (5Z,8Z,11Z,14Z,17Z)-eicosapentaenoyl-CoA [cytosol] + AMP [cytosol] + PPi [cytosol] | several | - | MEIKIN | -
(No2) | 0.00023148 prot_Q96GR2 [extracellular] + pmet_HMR_0361 [cytosol] => ATP [cytosol] + CoA [cytosol] + EPA [cytosol] | several | - | ACSBG1 | -
(No3) | 0.00023148 prot_O95573 [extracellular] + pmet_HMR_0361 [cytosol] => ATP [cytosol] + CoA [cytosol] + EPA [cytosol] | several | - | ACSL3 | -
(No4) | 0.00023148 prot_Q5FVE4 [extracellular] + pmet_HMR_0361 [cytosol] => ATP [cytosol] + CoA [cytosol] + EPA [cytosol] | several | - | ACSBG2 | -
(No5) | 0.00023148 prot_O14975 [extracellular] + pmet_HMR_0361 [cytosol] => ATP [cytosol] + CoA [cytosol] + EPA [cytosol] | several | - | SLC27A2 | -
(No6) | 0.00023148 prot_P33121 [extracellular] + pmet_HMR_0361 [cytosol] => ATP [cytosol] + CoA [cytosol] + EPA [cytosol] | several | - | ACSL1 | -
(No7) | 0.00023148 prot_Q9UKU0 [extracellular] + pmet_HMR_0361 [cytosol] => ATP [cytosol] + CoA [cytosol] + EPA [cytosol] | several | - | ACSL6 | -
(No8) | 0.00023148 prot_Q9ULC5 [extracellular] + pmet_HMR_0361 [cytosol] => ATP [cytosol] + CoA [cytosol] + EPA [cytosol] | several | - | ACSL5 | -
(No9) | 0.00023148 prot_A0A087WXM9 [extracellular] + pmet_HMR_0361 [cytosol] => ATP [cytosol] + CoA [cytosol] + EPA [cytosol] | several | - | MEIKIN | -
(arm) | (7Z,10Z,13Z,16Z,19Z)-docosapentaenoyl-CoA + AMP + PPi => pmet_HMR_0365 | cytosol | - | ACSL4 or ACSBG1 or ACSL3 or ACSBG2 or SLC27A2 or ACSL1 or ACSL6 or ACSL5 or MEIKIN | -
(No1) | 0.00023148 prot_O60488 [extracellular] + pmet_HMR_0365 [cytosol] => ATP [cytosol] + CoA [cytosol] + DPA [cytosol] | several | - | ACSL4 | -
(reversible) (arm) | ATP + CoA + DPA => pmet_HMR_0365_REV | cytosol | - | ACSL4 or ACSBG1 or ACSL3 or ACSBG2 or SLC27A2 or ACSL1 or ACSL6 or ACSL5 or MEIKIN | -
(reversible) (No1) | 0.0095785 prot_O60488 [extracellular] + pmet_HMR_0365_REV [cytosol] => (7Z,10Z,13Z,16Z,19Z)-docosapentaenoyl-CoA [cytosol] + AMP [cytosol] + PPi [cytosol] | several | - | ACSL4 | -
(reversible) (No2) | 0.0095785 prot_Q96GR2 [extracellular] + pmet_HMR_0365_REV [cytosol] => (7Z,10Z,13Z,16Z,19Z)-docosapentaenoyl-CoA [cytosol] + AMP [cytosol] + PPi [cytosol] | several | - | ACSBG1 | -
(reversible) (No3) | 0.0095785 prot_O95573 [extracellular] + pmet_HMR_0365_REV [cytosol] => (7Z,10Z,13Z,16Z,19Z)-docosapentaenoyl-CoA [cytosol] + AMP [cytosol] + PPi [cytosol] | several | - | ACSL3 | -
(reversible) (No4) | 0.0095785 prot_Q5FVE4 [extracellular] + pmet_HMR_0365_REV [cytosol] => (7Z,10Z,13Z,16Z,19Z)-docosapentaenoyl-CoA [cytosol] + AMP [cytosol] + PPi [cytosol] | several | - | ACSBG2 | -
(reversible) (No5) | 0.0095785 prot_O14975 [extracellular] + pmet_HMR_0365_REV [cytosol] => (7Z,10Z,13Z,16Z,19Z)-docosapentaenoyl-CoA [cytosol] + AMP [cytosol] + PPi [cytosol] | several | - | SLC27A2 | -
(reversible) (No6) | 0.0095785 prot_P33121 [extracellular] + pmet_HMR_0365_REV [cytosol] => (7Z,10Z,13Z,16Z,19Z)-docosapentaenoyl-CoA [cytosol] + AMP [cytosol] + PPi [cytosol] | several | - | ACSL1 | -
(reversible) (No7) | 0.0095785 prot_Q9UKU0 [extracellular] + pmet_HMR_0365_REV [cytosol] => (7Z,10Z,13Z,16Z,19Z)-docosapentaenoyl-CoA [cytosol] + AMP [cytosol] + PPi [cytosol] | several | - | ACSL6 | -
(reversible) (No8) | 0.0095785 prot_Q9ULC5 [extracellular] + pmet_HMR_0365_REV [cytosol] => (7Z,10Z,13Z,16Z,19Z)-docosapentaenoyl-CoA [cytosol] + AMP [cytosol] + PPi [cytosol] | several | - | ACSL5 | -
(reversible) (No9) | 0.0095785 prot_A0A087WXM9 [extracellular] + pmet_HMR_0365_REV [cytosol] => (7Z,10Z,13Z,16Z,19Z)-docosapentaenoyl-CoA [cytosol] + AMP [cytosol] + PPi [cytosol] | several | - | MEIKIN | -
(No2) | 0.00023148 prot_Q96GR2 [extracellular] + pmet_HMR_0365 [cytosol] => ATP [cytosol] + CoA [cytosol] + DPA [cytosol] | several | - | ACSBG1 | -
(No3) | 0.00023148 prot_O95573 [extracellular] + pmet_HMR_0365 [cytosol] => ATP [cytosol] + CoA [cytosol] + DPA [cytosol] | several | - | ACSL3 | -
(No4) | 0.00023148 prot_Q5FVE4 [extracellular] + pmet_HMR_0365 [cytosol] => ATP [cytosol] + CoA [cytosol] + DPA [cytosol] | several | - | ACSBG2 | -
(No5) | 0.00023148 prot_O14975 [extracellular] + pmet_HMR_0365 [cytosol] => ATP [cytosol] + CoA [cytosol] + DPA [cytosol] | several | - | SLC27A2 | -
(No6) | 0.00023148 prot_P33121 [extracellular] + pmet_HMR_0365 [cytosol] => ATP [cytosol] + CoA [cytosol] + DPA [cytosol] | several | - | ACSL1 | -
(No7) | 0.00023148 prot_Q9UKU0 [extracellular] + pmet_HMR_0365 [cytosol] => ATP [cytosol] + CoA [cytosol] + DPA [cytosol] | several | - | ACSL6 | -
(No8) | 0.00023148 prot_Q9ULC5 [extracellular] + pmet_HMR_0365 [cytosol] => ATP [cytosol] + CoA [cytosol] + DPA [cytosol] | several | - | ACSL5 | -
(No9) | 0.00023148 prot_A0A087WXM9 [extracellular] + pmet_HMR_0365 [cytosol] => ATP [cytosol] + CoA [cytosol] + DPA [cytosol] | several | - | MEIKIN | -
(arm) | (9Z,12Z,15Z,18Z,21Z)-TPA + ATP + CoA => pmet_HMR_0369 | cytosol | - | ACSL4 or ACSBG1 or ACSL3 or ACSBG2 or SLC27A2 or ACSL1 or ACSL6 or ACSL5 or MEIKIN | -
(No1) | 0.0095785 prot_O60488 [extracellular] + pmet_HMR_0369 [cytosol] => (9Z,12Z,15Z,18Z,21Z)-tetracosapentaenoyl-CoA [cytosol] + AMP [cytosol] + PPi [cytosol] | several | - | ACSL4 | -
(reversible) (arm) | (9Z,12Z,15Z,18Z,21Z)-tetracosapentaenoyl-CoA + AMP + PPi => pmet_HMR_0369_REV | cytosol | - | ACSL4 or ACSBG1 or ACSL3 or ACSBG2 or SLC27A2 or ACSL1 or ACSL6 or ACSL5 or MEIKIN | -
(reversible) (No1) | 0.00023148 prot_O60488 [extracellular] + pmet_HMR_0369_REV [cytosol] => (9Z,12Z,15Z,18Z,21Z)-TPA [cytosol] + ATP [cytosol] + CoA [cytosol] | several | - | ACSL4 | -
(reversible) (No2) | 0.00023148 prot_Q96GR2 [extracellular] + pmet_HMR_0369_REV [cytosol] => (9Z,12Z,15Z,18Z,21Z)-TPA [cytosol] + ATP [cytosol] + CoA [cytosol] | several | - | ACSBG1 | -
(reversible) (No3) | 0.00023148 prot_O95573 [extracellular] + pmet_HMR_0369_REV [cytosol] => (9Z,12Z,15Z,18Z,21Z)-TPA [cytosol] + ATP [cytosol] + CoA [cytosol] | several | - | ACSL3 | -
(reversible) (No4) | 0.00023148 prot_Q5FVE4 [extracellular] + pmet_HMR_0369_REV [cytosol] => (9Z,12Z,15Z,18Z,21Z)-TPA [cytosol] + ATP [cytosol] + CoA [cytosol] | several | - | ACSBG2 | -
(reversible) (No5) | 0.00023148 prot_O14975 [extracellular] + pmet_HMR_0369_REV [cytosol] => (9Z,12Z,15Z,18Z,21Z)-TPA [cytosol] + ATP [cytosol] + CoA [cytosol] | several | - | SLC27A2 | -
(reversible) (No6) | 0.00023148 prot_P33121 [extracellular] + pmet_HMR_0369_REV [cytosol] => (9Z,12Z,15Z,18Z,21Z)-TPA [cytosol] + ATP [cytosol] + CoA [cytosol] | several | - | ACSL1 | -
(reversible) (No7) | 0.00023148 prot_Q9UKU0 [extracellular] + pmet_HMR_0369_REV [cytosol] => (9Z,12Z,15Z,18Z,21Z)-TPA [cytosol] + ATP [cytosol] + CoA [cytosol] | several | - | ACSL6 | -
(reversible) (No8) | 0.00023148 prot_Q9ULC5 [extracellular] + pmet_HMR_0369_REV [cytosol] => (9Z,12Z,15Z,18Z,21Z)-TPA [cytosol] + ATP [cytosol] + CoA [cytosol] | several | - | ACSL5 | -
(reversible) (No9) | 0.00023148 prot_A0A087WXM9 [extracellular] + pmet_HMR_0369_REV [cytosol] => (9Z,12Z,15Z,18Z,21Z)-TPA [cytosol] + ATP [cytosol] + CoA [cytosol] | several | - | MEIKIN | -
(No2) | 0.0095785 prot_Q96GR2 [extracellular] + pmet_HMR_0369 [cytosol] => (9Z,12Z,15Z,18Z,21Z)-tetracosapentaenoyl-CoA [cytosol] + AMP [cytosol] + PPi [cytosol] | several | - | ACSBG1 | -
(No3) | 0.0095785 prot_O95573 [extracellular] + pmet_HMR_0369 [cytosol] => (9Z,12Z,15Z,18Z,21Z)-tetracosapentaenoyl-CoA [cytosol] + AMP [cytosol] + PPi [cytosol] | several | - | ACSL3 | -
(No4) | 0.0095785 prot_Q5FVE4 [extracellular] + pmet_HMR_0369 [cytosol] => (9Z,12Z,15Z,18Z,21Z)-tetracosapentaenoyl-CoA [cytosol] + AMP [cytosol] + PPi [cytosol] | several | - | ACSBG2 | -
(No5) | 0.0095785 prot_O14975 [extracellular] + pmet_HMR_0369 [cytosol] => (9Z,12Z,15Z,18Z,21Z)-tetracosapentaenoyl-CoA [cytosol] + AMP [cytosol] + PPi [cytosol] | several | - | SLC27A2 | -
(No6) | 0.0095785 prot_P33121 [extracellular] + pmet_HMR_0369 [cytosol] => (9Z,12Z,15Z,18Z,21Z)-tetracosapentaenoyl-CoA [cytosol] + AMP [cytosol] + PPi [cytosol] | several | - | ACSL1 | -
(No7) | 0.0095785 prot_Q9UKU0 [extracellular] + pmet_HMR_0369 [cytosol] => (9Z,12Z,15Z,18Z,21Z)-tetracosapentaenoyl-CoA [cytosol] + AMP [cytosol] + PPi [cytosol] | several | - | ACSL6 | -
(No8) | 0.0095785 prot_Q9ULC5 [extracellular] + pmet_HMR_0369 [cytosol] => (9Z,12Z,15Z,18Z,21Z)-tetracosapentaenoyl-CoA [cytosol] + AMP [cytosol] + PPi [cytosol] | several | - | ACSL5 | -
(No9) | 0.0095785 prot_A0A087WXM9 [extracellular] + pmet_HMR_0369 [cytosol] => (9Z,12Z,15Z,18Z,21Z)-tetracosapentaenoyl-CoA [cytosol] + AMP [cytosol] + PPi [cytosol] | several | - | MEIKIN | -
(arm) | (6Z,9Z,12Z,15Z,18Z,21Z)-THA + ATP + CoA => pmet_HMR_0373 | cytosol | - | ACSL4 or ACSBG1 or ACSL3 or ACSBG2 or SLC27A2 or ACSL1 or ACSL6 or ACSL5 or MEIKIN | -
(No1) | 0.0095785 prot_O60488 [extracellular] + pmet_HMR_0373 [cytosol] => (6Z,9Z,12Z,15Z,18Z,21Z)-tetracosahexaenoyl-CoA [cytosol] + AMP [cytosol] + PPi [cytosol] | several | - | ACSL4 | -
(reversible) (arm) | (6Z,9Z,12Z,15Z,18Z,21Z)-tetracosahexaenoyl-CoA + AMP + PPi => pmet_HMR_0373_REV | cytosol | - | ACSL4 or ACSBG1 or ACSL3 or ACSBG2 or SLC27A2 or ACSL1 or ACSL6 or ACSL5 or MEIKIN | -
(reversible) (No1) | 0.00023148 prot_O60488 [extracellular] + pmet_HMR_0373_REV [cytosol] => (6Z,9Z,12Z,15Z,18Z,21Z)-THA [cytosol] + ATP [cytosol] + CoA [cytosol] | several | - | ACSL4 | -
(reversible) (No2) | 0.00023148 prot_Q96GR2 [extracellular] + pmet_HMR_0373_REV [cytosol] => (6Z,9Z,12Z,15Z,18Z,21Z)-THA [cytosol] + ATP [cytosol] + CoA [cytosol] | several | - | ACSBG1 | -
(reversible) (No3) | 0.00023148 prot_O95573 [extracellular] + pmet_HMR_0373_REV [cytosol] => (6Z,9Z,12Z,15Z,18Z,21Z)-THA [cytosol] + ATP [cytosol] + CoA [cytosol] | several | - | ACSL3 | -
(reversible) (No4) | 0.00023148 prot_Q5FVE4 [extracellular] + pmet_HMR_0373_REV [cytosol] => (6Z,9Z,12Z,15Z,18Z,21Z)-THA [cytosol] + ATP [cytosol] + CoA [cytosol] | several | - | ACSBG2 | -
(reversible) (No5) | 0.00023148 prot_O14975 [extracellular] + pmet_HMR_0373_REV [cytosol] => (6Z,9Z,12Z,15Z,18Z,21Z)-THA [cytosol] + ATP [cytosol] + CoA [cytosol] | several | - | SLC27A2 | -
(reversible) (No6) | 0.00023148 prot_P33121 [extracellular] + pmet_HMR_0373_REV [cytosol] => (6Z,9Z,12Z,15Z,18Z,21Z)-THA [cytosol] + ATP [cytosol] + CoA [cytosol] | several | - | ACSL1 | -
(reversible) (No7) | 0.00023148 prot_Q9UKU0 [extracellular] + pmet_HMR_0373_REV [cytosol] => (6Z,9Z,12Z,15Z,18Z,21Z)-THA [cytosol] + ATP [cytosol] + CoA [cytosol] | several | - | ACSL6 | -
(reversible) (No8) | 0.00023148 prot_Q9ULC5 [extracellular] + pmet_HMR_0373_REV [cytosol] => (6Z,9Z,12Z,15Z,18Z,21Z)-THA [cytosol] + ATP [cytosol] + CoA [cytosol] | several | - | ACSL5 | -
(reversible) (No9) | 0.00023148 prot_A0A087WXM9 [extracellular] + pmet_HMR_0373_REV [cytosol] => (6Z,9Z,12Z,15Z,18Z,21Z)-THA [cytosol] + ATP [cytosol] + CoA [cytosol] | several | - | MEIKIN | -
(No2) | 0.0095785 prot_Q96GR2 [extracellular] + pmet_HMR_0373 [cytosol] => (6Z,9Z,12Z,15Z,18Z,21Z)-tetracosahexaenoyl-CoA [cytosol] + AMP [cytosol] + PPi [cytosol] | several | - | ACSBG1 | -
(No3) | 0.0095785 prot_O95573 [extracellular] + pmet_HMR_0373 [cytosol] => (6Z,9Z,12Z,15Z,18Z,21Z)-tetracosahexaenoyl-CoA [cytosol] + AMP [cytosol] + PPi [cytosol] | several | - | ACSL3 | -
(No4) | 0.0095785 prot_Q5FVE4 [extracellular] + pmet_HMR_0373 [cytosol] => (6Z,9Z,12Z,15Z,18Z,21Z)-tetracosahexaenoyl-CoA [cytosol] + AMP [cytosol] + PPi [cytosol] | several | - | ACSBG2 | -
(No5) | 0.0095785 prot_O14975 [extracellular] + pmet_HMR_0373 [cytosol] => (6Z,9Z,12Z,15Z,18Z,21Z)-tetracosahexaenoyl-CoA [cytosol] + AMP [cytosol] + PPi [cytosol] | several | - | SLC27A2 | -
(No6) | 0.0095785 prot_P33121 [extracellular] + pmet_HMR_0373 [cytosol] => (6Z,9Z,12Z,15Z,18Z,21Z)-tetracosahexaenoyl-CoA [cytosol] + AMP [cytosol] + PPi [cytosol] | several | - | ACSL1 | -
(No7) | 0.0095785 prot_Q9UKU0 [extracellular] + pmet_HMR_0373 [cytosol] => (6Z,9Z,12Z,15Z,18Z,21Z)-tetracosahexaenoyl-CoA [cytosol] + AMP [cytosol] + PPi [cytosol] | several | - | ACSL6 | -
(No8) | 0.0095785 prot_Q9ULC5 [extracellular] + pmet_HMR_0373 [cytosol] => (6Z,9Z,12Z,15Z,18Z,21Z)-tetracosahexaenoyl-CoA [cytosol] + AMP [cytosol] + PPi [cytosol] | several | - | ACSL5 | -
(No9) | 0.0095785 prot_A0A087WXM9 [extracellular] + pmet_HMR_0373 [cytosol] => (6Z,9Z,12Z,15Z,18Z,21Z)-tetracosahexaenoyl-CoA [cytosol] + AMP [cytosol] + PPi [cytosol] | several | - | MEIKIN | -
(arm) | (4Z,7Z,10Z,13Z,16Z,19Z)-docosahexaenoyl-CoA + AMP + PPi => pmet_HMR_0377 | cytosol | - | ACSL4 or ACSBG1 or ACSL3 or ACSBG2 or SLC27A2 or ACSL1 or ACSL6 or ACSL5 or MEIKIN | -
(No1) | 0.00023148 prot_O60488 [extracellular] + pmet_HMR_0377 [cytosol] => ATP [cytosol] + CoA [cytosol] + DHA [cytosol] | several | - | ACSL4 | -
(reversible) (arm) | ATP + CoA + DHA => pmet_HMR_0377_REV | cytosol | - | ACSL4 or ACSBG1 or ACSL3 or ACSBG2 or SLC27A2 or ACSL1 or ACSL6 or ACSL5 or MEIKIN | -
(reversible) (No1) | 0.0095785 prot_O60488 [extracellular] + pmet_HMR_0377_REV [cytosol] => (4Z,7Z,10Z,13Z,16Z,19Z)-docosahexaenoyl-CoA [cytosol] + AMP [cytosol] + PPi [cytosol] | several | - | ACSL4 | -
(reversible) (No2) | 0.0095785 prot_Q96GR2 [extracellular] + pmet_HMR_0377_REV [cytosol] => (4Z,7Z,10Z,13Z,16Z,19Z)-docosahexaenoyl-CoA [cytosol] + AMP [cytosol] + PPi [cytosol] | several | - | ACSBG1 | -
(reversible) (No3) | 0.0095785 prot_O95573 [extracellular] + pmet_HMR_0377_REV [cytosol] => (4Z,7Z,10Z,13Z,16Z,19Z)-docosahexaenoyl-CoA [cytosol] + AMP [cytosol] + PPi [cytosol] | several | - | ACSL3 | -
(reversible) (No4) | 0.0095785 prot_Q5FVE4 [extracellular] + pmet_HMR_0377_REV [cytosol] => (4Z,7Z,10Z,13Z,16Z,19Z)-docosahexaenoyl-CoA [cytosol] + AMP [cytosol] + PPi [cytosol] | several | - | ACSBG2 | -
(reversible) (No5) | 0.0095785 prot_O14975 [extracellular] + pmet_HMR_0377_REV [cytosol] => (4Z,7Z,10Z,13Z,16Z,19Z)-docosahexaenoyl-CoA [cytosol] + AMP [cytosol] + PPi [cytosol] | several | - | SLC27A2 | -
(reversible) (No6) | 0.0095785 prot_P33121 [extracellular] + pmet_HMR_0377_REV [cytosol] => (4Z,7Z,10Z,13Z,16Z,19Z)-docosahexaenoyl-CoA [cytosol] + AMP [cytosol] + PPi [cytosol] | several | - | ACSL1 | -
(reversible) (No7) | 0.0095785 prot_Q9UKU0 [extracellular] + pmet_HMR_0377_REV [cytosol] => (4Z,7Z,10Z,13Z,16Z,19Z)-docosahexaenoyl-CoA [cytosol] + AMP [cytosol] + PPi [cytosol] | several | - | ACSL6 | -
(reversible) (No8) | 0.0095785 prot_Q9ULC5 [extracellular] + pmet_HMR_0377_REV [cytosol] => (4Z,7Z,10Z,13Z,16Z,19Z)-docosahexaenoyl-CoA [cytosol] + AMP [cytosol] + PPi [cytosol] | several | - | ACSL5 | -
(reversible) (No9) | 0.0095785 prot_A0A087WXM9 [extracellular] + pmet_HMR_0377_REV [cytosol] => (4Z,7Z,10Z,13Z,16Z,19Z)-docosahexaenoyl-CoA [cytosol] + AMP [cytosol] + PPi [cytosol] | several | - | MEIKIN | -
(No2) | 0.00023148 prot_Q96GR2 [extracellular] + pmet_HMR_0377 [cytosol] => ATP [cytosol] + CoA [cytosol] + DHA [cytosol] | several | - | ACSBG1 | -
(No3) | 0.00023148 prot_O95573 [extracellular] + pmet_HMR_0377 [cytosol] => ATP [cytosol] + CoA [cytosol] + DHA [cytosol] | several | - | ACSL3 | -
(No4) | 0.00023148 prot_Q5FVE4 [extracellular] + pmet_HMR_0377 [cytosol] => ATP [cytosol] + CoA [cytosol] + DHA [cytosol] | several | - | ACSBG2 | -
(No5) | 0.00023148 prot_O14975 [extracellular] + pmet_HMR_0377 [cytosol] => ATP [cytosol] + CoA [cytosol] + DHA [cytosol] | several | - | SLC27A2 | -
(No6) | 0.00023148 prot_P33121 [extracellular] + pmet_HMR_0377 [cytosol] => ATP [cytosol] + CoA [cytosol] + DHA [cytosol] | several | - | ACSL1 | -
(No7) | 0.00023148 prot_Q9UKU0 [extracellular] + pmet_HMR_0377 [cytosol] => ATP [cytosol] + CoA [cytosol] + DHA [cytosol] | several | - | ACSL6 | -
(No8) | 0.00023148 prot_Q9ULC5 [extracellular] + pmet_HMR_0377 [cytosol] => ATP [cytosol] + CoA [cytosol] + DHA [cytosol] | several | - | ACSL5 | -
(No9) | 0.00023148 prot_A0A087WXM9 [extracellular] + pmet_HMR_0377 [cytosol] => ATP [cytosol] + CoA [cytosol] + DHA [cytosol] | several | - | MEIKIN | -
(arm) | (11Z,14Z,17Z)-eicosatrienoic acid + ATP + CoA => pmet_HMR_0381 | cytosol | - | ACSL4 or ACSBG1 or ACSL3 or ACSBG2 or SLC27A2 or ACSL1 or ACSL6 or ACSL5 or MEIKIN | -
(No1) | 0.0095785 prot_O60488 [extracellular] + pmet_HMR_0381 [cytosol] => (11Z,14Z,17Z)-eicosatrienoyl-CoA [cytosol] + AMP [cytosol] + PPi [cytosol] | several | - | ACSL4 | -
(reversible) (arm) | (11Z,14Z,17Z)-eicosatrienoyl-CoA + AMP + PPi => pmet_HMR_0381_REV | cytosol | - | ACSL4 or ACSBG1 or ACSL3 or ACSBG2 or SLC27A2 or ACSL1 or ACSL6 or ACSL5 or MEIKIN | -
(reversible) (No1) | 0.00023148 prot_O60488 [extracellular] + pmet_HMR_0381_REV [cytosol] => (11Z,14Z,17Z)-eicosatrienoic acid [cytosol] + ATP [cytosol] + CoA [cytosol] | several | - | ACSL4 | -
(reversible) (No2) | 0.00023148 prot_Q96GR2 [extracellular] + pmet_HMR_0381_REV [cytosol] => (11Z,14Z,17Z)-eicosatrienoic acid [cytosol] + ATP [cytosol] + CoA [cytosol] | several | - | ACSBG1 | -
(reversible) (No3) | 0.00023148 prot_O95573 [extracellular] + pmet_HMR_0381_REV [cytosol] => (11Z,14Z,17Z)-eicosatrienoic acid [cytosol] + ATP [cytosol] + CoA [cytosol] | several | - | ACSL3 | -
(reversible) (No4) | 0.00023148 prot_Q5FVE4 [extracellular] + pmet_HMR_0381_REV [cytosol] => (11Z,14Z,17Z)-eicosatrienoic acid [cytosol] + ATP [cytosol] + CoA [cytosol] | several | - | ACSBG2 | -
(reversible) (No5) | 0.00023148 prot_O14975 [extracellular] + pmet_HMR_0381_REV [cytosol] => (11Z,14Z,17Z)-eicosatrienoic acid [cytosol] + ATP [cytosol] + CoA [cytosol] | several | - | SLC27A2 | -
(reversible) (No6) | 0.00023148 prot_P33121 [extracellular] + pmet_HMR_0381_REV [cytosol] => (11Z,14Z,17Z)-eicosatrienoic acid [cytosol] + ATP [cytosol] + CoA [cytosol] | several | - | ACSL1 | -
(reversible) (No7) | 0.00023148 prot_Q9UKU0 [extracellular] + pmet_HMR_0381_REV [cytosol] => (11Z,14Z,17Z)-eicosatrienoic acid [cytosol] + ATP [cytosol] + CoA [cytosol] | several | - | ACSL6 | -
(reversible) (No8) | 0.00023148 prot_Q9ULC5 [extracellular] + pmet_HMR_0381_REV [cytosol] => (11Z,14Z,17Z)-eicosatrienoic acid [cytosol] + ATP [cytosol] + CoA [cytosol] | several | - | ACSL5 | -
(reversible) (No9) | 0.00023148 prot_A0A087WXM9 [extracellular] + pmet_HMR_0381_REV [cytosol] => (11Z,14Z,17Z)-eicosatrienoic acid [cytosol] + ATP [cytosol] + CoA [cytosol] | several | - | MEIKIN | -
(No2) | 0.0095785 prot_Q96GR2 [extracellular] + pmet_HMR_0381 [cytosol] => (11Z,14Z,17Z)-eicosatrienoyl-CoA [cytosol] + AMP [cytosol] + PPi [cytosol] | several | - | ACSBG1 | -
(No3) | 0.0095785 prot_O95573 [extracellular] + pmet_HMR_0381 [cytosol] => (11Z,14Z,17Z)-eicosatrienoyl-CoA [cytosol] + AMP [cytosol] + PPi [cytosol] | several | - | ACSL3 | -
(No4) | 0.0095785 prot_Q5FVE4 [extracellular] + pmet_HMR_0381 [cytosol] => (11Z,14Z,17Z)-eicosatrienoyl-CoA [cytosol] + AMP [cytosol] + PPi [cytosol] | several | - | ACSBG2 | -
(No5) | 0.0095785 prot_O14975 [extracellular] + pmet_HMR_0381 [cytosol] => (11Z,14Z,17Z)-eicosatrienoyl-CoA [cytosol] + AMP [cytosol] + PPi [cytosol] | several | - | SLC27A2 | -
(No6) | 0.0095785 prot_P33121 [extracellular] + pmet_HMR_0381 [cytosol] => (11Z,14Z,17Z)-eicosatrienoyl-CoA [cytosol] + AMP [cytosol] + PPi [cytosol] | several | - | ACSL1 | -
(No7) | 0.0095785 prot_Q9UKU0 [extracellular] + pmet_HMR_0381 [cytosol] => (11Z,14Z,17Z)-eicosatrienoyl-CoA [cytosol] + AMP [cytosol] + PPi [cytosol] | several | - | ACSL6 | -
(No8) | 0.0095785 prot_Q9ULC5 [extracellular] + pmet_HMR_0381 [cytosol] => (11Z,14Z,17Z)-eicosatrienoyl-CoA [cytosol] + AMP [cytosol] + PPi [cytosol] | several | - | ACSL5 | -
(No9) | 0.0095785 prot_A0A087WXM9 [extracellular] + pmet_HMR_0381 [cytosol] => (11Z,14Z,17Z)-eicosatrienoyl-CoA [cytosol] + AMP [cytosol] + PPi [cytosol] | several | - | MEIKIN | -
(arm) | 13,16,19-docosatrienoic acid + ATP + CoA => pmet_HMR_0385 | cytosol | - | ACSL4 or ACSBG1 or ACSL3 or ACSBG2 or SLC27A2 or ACSL1 or ACSL6 or ACSL5 or MEIKIN | -
(No1) | 0.0095785 prot_O60488 [extracellular] + pmet_HMR_0385 [cytosol] => 13,16,19-docosatrienoyl-CoA [cytosol] + AMP [cytosol] + PPi [cytosol] | several | - | ACSL4 | -
(reversible) (arm) | 13,16,19-docosatrienoyl-CoA + AMP + PPi => pmet_HMR_0385_REV | cytosol | - | ACSL4 or ACSBG1 or ACSL3 or ACSBG2 or SLC27A2 or ACSL1 or ACSL6 or ACSL5 or MEIKIN | -
(reversible) (No1) | 0.00023148 prot_O60488 [extracellular] + pmet_HMR_0385_REV [cytosol] => 13,16,19-docosatrienoic acid [cytosol] + ATP [cytosol] + CoA [cytosol] | several | - | ACSL4 | -
(reversible) (No2) | 0.00023148 prot_Q96GR2 [extracellular] + pmet_HMR_0385_REV [cytosol] => 13,16,19-docosatrienoic acid [cytosol] + ATP [cytosol] + CoA [cytosol] | several | - | ACSBG1 | -
(reversible) (No3) | 0.00023148 prot_O95573 [extracellular] + pmet_HMR_0385_REV [cytosol] => 13,16,19-docosatrienoic acid [cytosol] + ATP [cytosol] + CoA [cytosol] | several | - | ACSL3 | -
(reversible) (No4) | 0.00023148 prot_Q5FVE4 [extracellular] + pmet_HMR_0385_REV [cytosol] => 13,16,19-docosatrienoic acid [cytosol] + ATP [cytosol] + CoA [cytosol] | several | - | ACSBG2 | -
(reversible) (No5) | 0.00023148 prot_O14975 [extracellular] + pmet_HMR_0385_REV [cytosol] => 13,16,19-docosatrienoic acid [cytosol] + ATP [cytosol] + CoA [cytosol] | several | - | SLC27A2 | -
(reversible) (No6) | 0.00023148 prot_P33121 [extracellular] + pmet_HMR_0385_REV [cytosol] => 13,16,19-docosatrienoic acid [cytosol] + ATP [cytosol] + CoA [cytosol] | several | - | ACSL1 | -
(reversible) (No7) | 0.00023148 prot_Q9UKU0 [extracellular] + pmet_HMR_0385_REV [cytosol] => 13,16,19-docosatrienoic acid [cytosol] + ATP [cytosol] + CoA [cytosol] | several | - | ACSL6 | -
(reversible) (No8) | 0.00023148 prot_Q9ULC5 [extracellular] + pmet_HMR_0385_REV [cytosol] => 13,16,19-docosatrienoic acid [cytosol] + ATP [cytosol] + CoA [cytosol] | several | - | ACSL5 | -
(reversible) (No9) | 0.00023148 prot_A0A087WXM9 [extracellular] + pmet_HMR_0385_REV [cytosol] => 13,16,19-docosatrienoic acid [cytosol] + ATP [cytosol] + CoA [cytosol] | several | - | MEIKIN | -
(No2) | 0.0095785 prot_Q96GR2 [extracellular] + pmet_HMR_0385 [cytosol] => 13,16,19-docosatrienoyl-CoA [cytosol] + AMP [cytosol] + PPi [cytosol] | several | - | ACSBG1 | -
(No3) | 0.0095785 prot_O95573 [extracellular] + pmet_HMR_0385 [cytosol] => 13,16,19-docosatrienoyl-CoA [cytosol] + AMP [cytosol] + PPi [cytosol] | several | - | ACSL3 | -
(No4) | 0.0095785 prot_Q5FVE4 [extracellular] + pmet_HMR_0385 [cytosol] => 13,16,19-docosatrienoyl-CoA [cytosol] + AMP [cytosol] + PPi [cytosol] | several | - | ACSBG2 | -
(No5) | 0.0095785 prot_O14975 [extracellular] + pmet_HMR_0385 [cytosol] => 13,16,19-docosatrienoyl-CoA [cytosol] + AMP [cytosol] + PPi [cytosol] | several | - | SLC27A2 | -
(No6) | 0.0095785 prot_P33121 [extracellular] + pmet_HMR_0385 [cytosol] => 13,16,19-docosatrienoyl-CoA [cytosol] + AMP [cytosol] + PPi [cytosol] | several | - | ACSL1 | -
(No7) | 0.0095785 prot_Q9UKU0 [extracellular] + pmet_HMR_0385 [cytosol] => 13,16,19-docosatrienoyl-CoA [cytosol] + AMP [cytosol] + PPi [cytosol] | several | - | ACSL6 | -
(No8) | 0.0095785 prot_Q9ULC5 [extracellular] + pmet_HMR_0385 [cytosol] => 13,16,19-docosatrienoyl-CoA [cytosol] + AMP [cytosol] + PPi [cytosol] | several | - | ACSL5 | -
(No9) | 0.0095785 prot_A0A087WXM9 [extracellular] + pmet_HMR_0385 [cytosol] => 13,16,19-docosatrienoyl-CoA [cytosol] + AMP [cytosol] + PPi [cytosol] | several | - | MEIKIN | -
(arm) | 10,13,16,19-docosatetraenoic acid + ATP + CoA => pmet_HMR_0389 | cytosol | - | ACSL4 or ACSBG1 or ACSL3 or ACSBG2 or SLC27A2 or ACSL1 or ACSL6 or ACSL5 or MEIKIN | -
(No1) | 0.0095785 prot_O60488 [extracellular] + pmet_HMR_0389 [cytosol] => 10,13,16,19-docosatetraenoyl-CoA [cytosol] + AMP [cytosol] + PPi [cytosol] | several | - | ACSL4 | -
(reversible) (arm) | 10,13,16,19-docosatetraenoyl-CoA + AMP + PPi => pmet_HMR_0389_REV | cytosol | - | ACSL4 or ACSBG1 or ACSL3 or ACSBG2 or SLC27A2 or ACSL1 or ACSL6 or ACSL5 or MEIKIN | -
(reversible) (No1) | 0.00023148 prot_O60488 [extracellular] + pmet_HMR_0389_REV [cytosol] => 10,13,16,19-docosatetraenoic acid [cytosol] + ATP [cytosol] + CoA [cytosol] | several | - | ACSL4 | -
(reversible) (No2) | 0.00023148 prot_Q96GR2 [extracellular] + pmet_HMR_0389_REV [cytosol] => 10,13,16,19-docosatetraenoic acid [cytosol] + ATP [cytosol] + CoA [cytosol] | several | - | ACSBG1 | -
(reversible) (No3) | 0.00023148 prot_O95573 [extracellular] + pmet_HMR_0389_REV [cytosol] => 10,13,16,19-docosatetraenoic acid [cytosol] + ATP [cytosol] + CoA [cytosol] | several | - | ACSL3 | -
(reversible) (No4) | 0.00023148 prot_Q5FVE4 [extracellular] + pmet_HMR_0389_REV [cytosol] => 10,13,16,19-docosatetraenoic acid [cytosol] + ATP [cytosol] + CoA [cytosol] | several | - | ACSBG2 | -
(reversible) (No5) | 0.00023148 prot_O14975 [extracellular] + pmet_HMR_0389_REV [cytosol] => 10,13,16,19-docosatetraenoic acid [cytosol] + ATP [cytosol] + CoA [cytosol] | several | - | SLC27A2 | -
(reversible) (No6) | 0.00023148 prot_P33121 [extracellular] + pmet_HMR_0389_REV [cytosol] => 10,13,16,19-docosatetraenoic acid [cytosol] + ATP [cytosol] + CoA [cytosol] | several | - | ACSL1 | -
(reversible) (No7) | 0.00023148 prot_Q9UKU0 [extracellular] + pmet_HMR_0389_REV [cytosol] => 10,13,16,19-docosatetraenoic acid [cytosol] + ATP [cytosol] + CoA [cytosol] | several | - | ACSL6 | -
(reversible) (No8) | 0.00023148 prot_Q9ULC5 [extracellular] + pmet_HMR_0389_REV [cytosol] => 10,13,16,19-docosatetraenoic acid [cytosol] + ATP [cytosol] + CoA [cytosol] | several | - | ACSL5 | -
(reversible) (No9) | 0.00023148 prot_A0A087WXM9 [extracellular] + pmet_HMR_0389_REV [cytosol] => 10,13,16,19-docosatetraenoic acid [cytosol] + ATP [cytosol] + CoA [cytosol] | several | - | MEIKIN | -
(No2) | 0.0095785 prot_Q96GR2 [extracellular] + pmet_HMR_0389 [cytosol] => 10,13,16,19-docosatetraenoyl-CoA [cytosol] + AMP [cytosol] + PPi [cytosol] | several | - | ACSBG1 | -
(No3) | 0.0095785 prot_O95573 [extracellular] + pmet_HMR_0389 [cytosol] => 10,13,16,19-docosatetraenoyl-CoA [cytosol] + AMP [cytosol] + PPi [cytosol] | several | - | ACSL3 | -
(No4) | 0.0095785 prot_Q5FVE4 [extracellular] + pmet_HMR_0389 [cytosol] => 10,13,16,19-docosatetraenoyl-CoA [cytosol] + AMP [cytosol] + PPi [cytosol] | several | - | ACSBG2 | -
(No5) | 0.0095785 prot_O14975 [extracellular] + pmet_HMR_0389 [cytosol] => 10,13,16,19-docosatetraenoyl-CoA [cytosol] + AMP [cytosol] + PPi [cytosol] | several | - | SLC27A2 | -
(No6) | 0.0095785 prot_P33121 [extracellular] + pmet_HMR_0389 [cytosol] => 10,13,16,19-docosatetraenoyl-CoA [cytosol] + AMP [cytosol] + PPi [cytosol] | several | - | ACSL1 | -
(No7) | 0.0095785 prot_Q9UKU0 [extracellular] + pmet_HMR_0389 [cytosol] => 10,13,16,19-docosatetraenoyl-CoA [cytosol] + AMP [cytosol] + PPi [cytosol] | several | - | ACSL6 | -
(No8) | 0.0095785 prot_Q9ULC5 [extracellular] + pmet_HMR_0389 [cytosol] => 10,13,16,19-docosatetraenoyl-CoA [cytosol] + AMP [cytosol] + PPi [cytosol] | several | - | ACSL5 | -
(No9) | 0.0095785 prot_A0A087WXM9 [extracellular] + pmet_HMR_0389 [cytosol] => 10,13,16,19-docosatetraenoyl-CoA [cytosol] + AMP [cytosol] + PPi [cytosol] | several | - | MEIKIN | -
(arm) | 12,15,18,21-tetracosatetraenoic acid + ATP + CoA => pmet_HMR_0393 | cytosol | - | ACSL4 or ACSBG1 or ACSL3 or ACSBG2 or SLC27A2 or ACSL1 or ACSL6 or ACSL5 or MEIKIN | -
(No1) | 0.0095785 prot_O60488 [extracellular] + pmet_HMR_0393 [cytosol] => 12,15,18,21-tetracosatetraenoyl-CoA [cytosol] + AMP [cytosol] + PPi [cytosol] | several | - | ACSL4 | -
(reversible) (arm) | 12,15,18,21-tetracosatetraenoyl-CoA + AMP + PPi => pmet_HMR_0393_REV | cytosol | - | ACSL4 or ACSBG1 or ACSL3 or ACSBG2 or SLC27A2 or ACSL1 or ACSL6 or ACSL5 or MEIKIN | -
(reversible) (No1) | 0.00023148 prot_O60488 [extracellular] + pmet_HMR_0393_REV [cytosol] => 12,15,18,21-tetracosatetraenoic acid [cytosol] + ATP [cytosol] + CoA [cytosol] | several | - | ACSL4 | -
(reversible) (No2) | 0.00023148 prot_Q96GR2 [extracellular] + pmet_HMR_0393_REV [cytosol] => 12,15,18,21-tetracosatetraenoic acid [cytosol] + ATP [cytosol] + CoA [cytosol] | several | - | ACSBG1 | -
(reversible) (No3) | 0.00023148 prot_O95573 [extracellular] + pmet_HMR_0393_REV [cytosol] => 12,15,18,21-tetracosatetraenoic acid [cytosol] + ATP [cytosol] + CoA [cytosol] | several | - | ACSL3 | -
(reversible) (No4) | 0.00023148 prot_Q5FVE4 [extracellular] + pmet_HMR_0393_REV [cytosol] => 12,15,18,21-tetracosatetraenoic acid [cytosol] + ATP [cytosol] + CoA [cytosol] | several | - | ACSBG2 | -
(reversible) (No5) | 0.00023148 prot_O14975 [extracellular] + pmet_HMR_0393_REV [cytosol] => 12,15,18,21-tetracosatetraenoic acid [cytosol] + ATP [cytosol] + CoA [cytosol] | several | - | SLC27A2 | -
(reversible) (No6) | 0.00023148 prot_P33121 [extracellular] + pmet_HMR_0393_REV [cytosol] => 12,15,18,21-tetracosatetraenoic acid [cytosol] + ATP [cytosol] + CoA [cytosol] | several | - | ACSL1 | -
(reversible) (No7) | 0.00023148 prot_Q9UKU0 [extracellular] + pmet_HMR_0393_REV [cytosol] => 12,15,18,21-tetracosatetraenoic acid [cytosol] + ATP [cytosol] + CoA [cytosol] | several | - | ACSL6 | -
(reversible) (No8) | 0.00023148 prot_Q9ULC5 [extracellular] + pmet_HMR_0393_REV [cytosol] => 12,15,18,21-tetracosatetraenoic acid [cytosol] + ATP [cytosol] + CoA [cytosol] | several | - | ACSL5 | -
(reversible) (No9) | 0.00023148 prot_A0A087WXM9 [extracellular] + pmet_HMR_0393_REV [cytosol] => 12,15,18,21-tetracosatetraenoic acid [cytosol] + ATP [cytosol] + CoA [cytosol] | several | - | MEIKIN | -
(No2) | 0.0095785 prot_Q96GR2 [extracellular] + pmet_HMR_0393 [cytosol] => 12,15,18,21-tetracosatetraenoyl-CoA [cytosol] + AMP [cytosol] + PPi [cytosol] | several | - | ACSBG1 | -
(No3) | 0.0095785 prot_O95573 [extracellular] + pmet_HMR_0393 [cytosol] => 12,15,18,21-tetracosatetraenoyl-CoA [cytosol] + AMP [cytosol] + PPi [cytosol] | several | - | ACSL3 | -
(No4) | 0.0095785 prot_Q5FVE4 [extracellular] + pmet_HMR_0393 [cytosol] => 12,15,18,21-tetracosatetraenoyl-CoA [cytosol] + AMP [cytosol] + PPi [cytosol] | several | - | ACSBG2 | -
(No5) | 0.0095785 prot_O14975 [extracellular] + pmet_HMR_0393 [cytosol] => 12,15,18,21-tetracosatetraenoyl-CoA [cytosol] + AMP [cytosol] + PPi [cytosol] | several | - | SLC27A2 | -
(No6) | 0.0095785 prot_P33121 [extracellular] + pmet_HMR_0393 [cytosol] => 12,15,18,21-tetracosatetraenoyl-CoA [cytosol] + AMP [cytosol] + PPi [cytosol] | several | - | ACSL1 | -
(No7) | 0.0095785 prot_Q9UKU0 [extracellular] + pmet_HMR_0393 [cytosol] => 12,15,18,21-tetracosatetraenoyl-CoA [cytosol] + AMP [cytosol] + PPi [cytosol] | several | - | ACSL6 | -
(No8) | 0.0095785 prot_Q9ULC5 [extracellular] + pmet_HMR_0393 [cytosol] => 12,15,18,21-tetracosatetraenoyl-CoA [cytosol] + AMP [cytosol] + PPi [cytosol] | several | - | ACSL5 | -
(No9) | 0.0095785 prot_A0A087WXM9 [extracellular] + pmet_HMR_0393 [cytosol] => 12,15,18,21-tetracosatetraenoyl-CoA [cytosol] + AMP [cytosol] + PPi [cytosol] | several | - | MEIKIN | -
(arm) | AMP + linoleoyl-CoA + PPi => pmet_HMR_0397 | cytosol | - | ACSL4 or ACSBG1 or ACSL3 or ACSBG2 or SLC27A2 or ACSL1 or ACSL6 or ACSL5 or MEIKIN | -
(No1) | 0.00023148 prot_O60488 [extracellular] + pmet_HMR_0397 [cytosol] => ATP [cytosol] + CoA [cytosol] + linoleate [cytosol] | several | - | ACSL4 | -
(reversible) (arm) | ATP + CoA + linoleate => pmet_HMR_0397_REV | cytosol | - | ACSL4 or ACSBG1 or ACSL3 or ACSBG2 or SLC27A2 or ACSL1 or ACSL6 or ACSL5 or MEIKIN | -
(reversible) (No1) | 0.0095785 prot_O60488 [extracellular] + pmet_HMR_0397_REV [cytosol] => AMP [cytosol] + linoleoyl-CoA [cytosol] + PPi [cytosol] | several | - | ACSL4 | -
(reversible) (No2) | 0.0095785 prot_Q96GR2 [extracellular] + pmet_HMR_0397_REV [cytosol] => AMP [cytosol] + linoleoyl-CoA [cytosol] + PPi [cytosol] | several | - | ACSBG1 | -
(reversible) (No3) | 0.0095785 prot_O95573 [extracellular] + pmet_HMR_0397_REV [cytosol] => AMP [cytosol] + linoleoyl-CoA [cytosol] + PPi [cytosol] | several | - | ACSL3 | -
(reversible) (No4) | 0.0095785 prot_Q5FVE4 [extracellular] + pmet_HMR_0397_REV [cytosol] => AMP [cytosol] + linoleoyl-CoA [cytosol] + PPi [cytosol] | several | - | ACSBG2 | -
(reversible) (No5) | 0.0095785 prot_O14975 [extracellular] + pmet_HMR_0397_REV [cytosol] => AMP [cytosol] + linoleoyl-CoA [cytosol] + PPi [cytosol] | several | - | SLC27A2 | -
(reversible) (No6) | 0.0095785 prot_P33121 [extracellular] + pmet_HMR_0397_REV [cytosol] => AMP [cytosol] + linoleoyl-CoA [cytosol] + PPi [cytosol] | several | - | ACSL1 | -
(reversible) (No7) | 0.0095785 prot_Q9UKU0 [extracellular] + pmet_HMR_0397_REV [cytosol] => AMP [cytosol] + linoleoyl-CoA [cytosol] + PPi [cytosol] | several | - | ACSL6 | -
(reversible) (No8) | 0.0095785 prot_Q9ULC5 [extracellular] + pmet_HMR_0397_REV [cytosol] => AMP [cytosol] + linoleoyl-CoA [cytosol] + PPi [cytosol] | several | - | ACSL5 | -
(reversible) (No9) | 0.0095785 prot_A0A087WXM9 [extracellular] + pmet_HMR_0397_REV [cytosol] => AMP [cytosol] + linoleoyl-CoA [cytosol] + PPi [cytosol] | several | - | MEIKIN | -
(No2) | 0.00023148 prot_Q96GR2 [extracellular] + pmet_HMR_0397 [cytosol] => ATP [cytosol] + CoA [cytosol] + linoleate [cytosol] | several | - | ACSBG1 | -
(No3) | 0.00023148 prot_O95573 [extracellular] + pmet_HMR_0397 [cytosol] => ATP [cytosol] + CoA [cytosol] + linoleate [cytosol] | several | - | ACSL3 | -
(No4) | 0.00023148 prot_Q5FVE4 [extracellular] + pmet_HMR_0397 [cytosol] => ATP [cytosol] + CoA [cytosol] + linoleate [cytosol] | several | - | ACSBG2 | -

Subsystem: Fatty acid activation (cytosolic)